A KEGG organism pathway
Organism: Stutzerimonas stutzeri 28a24 (Prokaryotes > Bacteria > other Gammaproteobacteria > Stutzerimonas)
Genes are placed on KEGG's reference pathway by orthology. The organism may not use every step.
Only part of this genome's gene assignments is listed here.

## Interactions and regulation (reference wiring, genes placed by orthology)
  CH92_15445 [iscS] activates CH92_07785 [TST].
  CH92_15445 [iscS] activates CH92_07210 [tusA]/CH92_08665 [tusA].
  CH92_07210 [tusA]/CH92_08665 [tusA] activates CH92_09280 [tusD].
  CH92_09280 [tusD] activates CH92_09275 [tusC] and CH92_09265 [tusE].
  CH92_09265 [tusE] activates mnmA by binding.
  CH92_05195 [moaD] binds CH92_16425 [moeB].
  CH92_05195 [moaD] activates CH92_05200 [MOCS2B].
  CH92_15445 [iscS] activates CH92_16425 [moeB].
  CH92_09270 [tusB] activates CH92_09275 [tusC].
  CH92_15445 [iscS] activates CH92_01280 [thiI].

## Genes
  mnmA (CH92_09170): tRNA 2-thiouridylase [K00566; EC 2.8.1.13]
  CH92_07785: 3-mercaptopyruvate sulfurtransferase [K01011; EC 2.8.1.1, 2.8.1.2]
  CH92_01280: tRNA s(4)U8 sulfurtransferase [K03151; EC 2.8.1.4]
  CH92_19870: sulfur carrier protein [K03154]
  CH92_05200: molybdopterin synthase catalytic subunit [K03635; EC 2.8.1.12]
  CH92_05195: sulfur-carrier protein [K03636]
  moaC (CH92_05190): cyclic pyranopterin monophosphate synthase [K03637; EC 4.6.1.17]
  CH92_12970: molybdopterin adenylyltransferase [K03638; EC 2.7.7.75]
  CH92_08700: GTP 3',8-cyclase [K03639; EC 4.1.99.22]
  CH92_07210: response regulator SirA [K04085; EC 2.8.1.-]
  CH92_08665: sulfurtransferase [K04085; EC 2.8.1.-]
  CH92_15445: cysteine desulfurase [K04487; EC 2.8.1.7]
  CH92_09280: sulfurtransferase [K07235; EC 2.8.1.-]
  CH92_09275: sulfur relay protein TusC [K07236]
  CH92_09270: sulfur relay protein DsrH [K07237]
  CH92_09265: sulfurtransferase TusE [K11179; EC 2.8.1.-]
  CH92_16425: molybdopterin-synthase adenylyltransferase [K21029; EC 2.7.7.80]

The pathway described above: Sulfur relay system - Stutzerimonas stutzeri 28a24
KEGG pathway pstt04122
Class: Genetic Information Processing > Folding, sorting and degradation
